One subsystem of 428_or_mb1_mdr_rdr_dp_mb2_lib_bz_fix (JorgeAEP/JorgeEspejel_MasterThesis), a genome-scale metabolic model of an organism or community that the file does not name: 6 reactions and 9 genes.
The model file names no subsystems; reactions are grouped by the subsystem or pathway that their identifiers have in BiGG, VMH, KEGG or MetaCyc, so a group may be only a fragment of its pathway.

reaction | equation | compartment | EC | gene rule | PMID
Glutaminase | L-Glutamine + H2O => L-Glutamate + Ammonium | periplasm | 1.4.1.13, 1.4.7.1, 3.5.1.2, 3.5.1.38, 4.3.3.6, 6.3.4.2, 6.3.5.2, 6.3.5.4, 6.3.5.5 | IHNGAE_01183 or IHNGAE_03157 | -
Glutamine synthetase | ATP + L-Glutamate + Ammonium => ADP + L-Glutamine + H+ + Phosphate | cytosol | 6.3.1.2 | IHNGAE_03701 | -
Glutamate synthase  NADH2 | 2-Oxoglutarate + L-Glutamine + H+ + NADH => 2 L-Glutamate + NAD+ | cytosol | 1.4.1.14 | IHNGAE_01487 and IHNGAE_01488 | -
Glutamate dehydrogenase  NAD | L-Glutamate + H2O + NAD+ <=> 2-Oxoglutarate + H+ + NADH + Ammonium | cytosol | 1.4.1.2, 1.4.1.3, 1.4.1.4 | IHNGAE_00612 or IHNGAE_03911 | -
Glutamate dehydrogenase (NADP) | L-Glutamate + H2O + NADP+ <=> 2-Oxoglutarate + H+ + NADPH + Ammonium | cytosol | 1.4.1.13, 1.4.1.3, 1.4.1.4 | IHNGAE_00612 or IHNGAE_03911 | -
Glutamate synthase (NADPH) | 2-Oxoglutarate + L-Glutamine + H+ + NADPH => 2 L-Glutamate + NADP+ | cytosol | 1.4.1.13 | IHNGAE_03591 or (IHNGAE_01487 and IHNGAE_01488) or (IHNGAE_01487 and IHNGAE_02858) | -

Genes: IHNGAE_03701, IHNGAE_00612, IHNGAE_03911, IHNGAE_01183, IHNGAE_03157, IHNGAE_01487, IHNGAE_01488, IHNGAE_03591, IHNGAE_02858

Subsystem: Glutamate metabolism